One subsystem of Generated by homology with MetaCyc database (JunGeng/Microbiota-D3), a genome-scale metabolic model of Anaerostipes caccae L1-92: 6 reactions and 8 genes.

reaction | equation | compartment | EC | gene rule | PMID
carbonic anhydrase;carbonate dehydratase;beta-carbonic anhydrase | hydrogencarbonate + H+ ⇌ CO2 + H2O | system | 4.2.1.1 | LCQ53_RS11090 [WP_006566450.1] | 2433278
acetyl-CoA C-acetyltransferase;acetoacetyl-CoA thiolase;acetyl-CoA acetyltransferase;acetoacetyl-CoA beta-ketothiolase | 2 acetyl-CoA ⇌ acetoacetyl-CoA + CoA | system | 2.3.1.9 | WP_006565767.1 | -
(S)-3-hydroxybutyryl-CoA dehydrogenase;hydroxybutyryl-coA dehydrogenase;(S)-3-hydroxybutanoyl-CoA dehydrogeanse | NAD+ + (S)-3-hydroxybutanoyl-CoA ⇌ acetoacetyl-CoA + NADH + H+ | system | 1.1.1.35 | WP_006565765.1 | -
acetyl-CoA carboxyltransferase;acetyl-CoA carboxylase;acetyl-CoA carboxytransferase;acetyl/propionyl-coa carboxylase alpha chain;Biotin carboxylase;acetyl CoA carboxytransferase | acetyl-CoA + a [BCCP dimer]-N6-carboxybiotinyl-L-lysine → malonyl-CoA + a [BCCP dimer]-N6-biotinyl-L-lysine | system | 2.1.3.15 | WP_006568469.1 or WP_006568470.1 | -
crotonyl-CoA hydratase;(S)-3-hydroxybutanoyl-CoA hydratase;crotonase;(S)-3-hydroxybutanoyl-CoA hydro-lyase (crotonoyl-CoA-forming);3-hydroxybutyryl-CoA dehydratase | (S)-3-hydroxybutanoyl-CoA ⇌ crotonyl-CoA + H2O | system | 4.2.1.150 | LCQ53_RS00525 [WP_006565766.1] or WP_039947047.1 | -
succinate semialdehyde reductase (NADPH) | NADPH + H+ + succinate semialdehyde → 4-hydroxybutanoate + NADP+ | system | - | WP_006566185.1 | 16460003

Genes: LCQ53_RS11090, WP_006565767.1, WP_006568469.1, WP_006568470.1, LCQ53_RS00525, WP_039947047.1, WP_006565765.1, WP_006566185.1

Subsystem: 3-hydroxypropanoate/4-hydroxybutanate cycle